One subsystem of SRR9275425.asm1 (Gibbons-Lab/2021_microbiome_course_data), a genome-scale metabolic model of an organism or community that the file does not name: 3 reactions and 5 genes.
The model file names no subsystems; reactions are grouped by the subsystem or pathway that their identifiers have in BiGG, VMH, KEGG or MetaCyc, so a group may be only a fragment of its pathway.

reaction | equation | compartment | EC | gene rule | PMID
Aldehyde dehydrogenase (indole-3-acetaldehyde, NAD) | H2O + Indole 3 acetaldehyde + Nicotinamide adenine dinucleotide => 2 H+ + Indole 3 acetate + Nicotinamide adenine dinucleotide - reduced | cytosol | 1.2.1.3 | k141_36_28 | -
ODH2E | 2 Oxoadipate + Coenzyme A + Nicotinamide adenine dinucleotide => CO2 + Glutaryl-CoA mitochondria + Nicotinamide adenine dinucleotide - reduced | cytosol | - | - | -
Tryptophan transaminase | 2-Oxoglutarate + L-Tryptophan <=> L-Glutamate + Indolepyruvate | cytosol | 2.6.1.27 | k141_19_20 or k141_36_9 or k141_39_5 or k141_64_21 | -

Subsystem: Tryptophan metabolism